# 2-Oxocarboxylic acid metabolism - Brevundimonas sp. NIBR11
KEGG pathway bren01210
Organism: Brevundimonas sp. NIBR11 (Prokaryotes > Bacteria > Alphaproteobacteria > Brevundimonas)
The steps and any description are KEGG's general ones. This genome's genes are matched to them by orthology.
Only part of this genome's gene assignments is listed here.
Class: Pathway map

2-Oxocarboxylic acids, also called 2-oxo acids and alpha-keto acids, are the most elementary set of metabolites that includes pyruvate (2-oxopropanoate), 2-oxobutanoate, oxaloacetate (2-oxosuccinate) and 2-oxoglutarate. This diagram illustrates the architecture of chain extension and modification reaction modules for 2-oxocarboxylic acids. The chain extension module RM001 is a tricarboxylic pathway where acetyl-CoA derived carbon is used to extend the chain length by one. The chain modification modules RM002 (including RM032) and RM033, together with a reductive amination step (RC00006 or RC00036), generate basic and branched-chain amino acids, respectively. The modification module RM030 is used in the biosynthesis of glucosinolates, a class of plant secondary metabolites, for conversion to oxime followed by addition of thio-glucose moiety. Furthermore, the chain extension from 2-oxoadipate to 2-oxosuberate is followed by coenzyme B biosynthesis in methonogenic archaea.

## Valine/isoleucine biosynthesis, pyruvate => valine / 2-oxobutanoate => isoleucine (module M00019, complete in this genome)
(1) Pyruvate => (S)-2-Acetolactate. (S)-2-Acetolactate + CO2 <=> 2 Pyruvate (R00226, EC 2.2.1.6). Catalysed by acetolactate synthase I/II/III large subunit: ilvG (KKHFBJBL_02245), ilvB1 (KKHFBJBL_02475).
(2) (S)-2-Acetolactate <=> 3-Hydroxy-3-methyl-2-oxobutanoic acid (R05071, EC 1.1.1.86). Catalysed by ketol-acid reductoisomerase: ilvC_1 (KKHFBJBL_01238), ilvC_2 (KKHFBJBL_02246).
(3) 3-Hydroxy-3-methyl-2-oxobutanoic acid => (R)-2,3-Dihydroxy-3-methylbutanoate. (R)-2,3-Dihydroxy-3-methylbutanoate + NADP+ <=> 3-Hydroxy-3-methyl-2-oxobutanoic acid + NADPH + H+ (R04440, EC 1.1.1.86). Catalysed by ketol-acid reductoisomerase: ilvC_1, ilvC_2.
Alternative to steps 2-3: (S)-2-Acetolactate => (R)-2,3-Dihydroxy-3-methylbutanoate. (R)-2,3-Dihydroxy-3-methylbutanoate + NADP+ <=> (S)-2-Acetolactate + NADPH + H+ (R04439, EC 1.1.1.86). Catalysed by ketol-acid reductoisomerase: ilvC_1, ilvC_2.
(4) (R)-2,3-Dihydroxy-3-methylbutanoate => 3-Methyl-2-oxobutanoic acid. (R)-2,3-Dihydroxy-3-methylbutanoate <=> 3-Methyl-2-oxobutanoic acid + H2O (R04441, EC 4.2.1.9). Catalysed by dihydroxy-acid dehydratase: ilvD (KKHFBJBL_02247).
(5) 3-Methyl-2-oxobutanoic acid <=> L-Valine. L-Valine + 2-Oxoglutarate <=> 3-Methyl-2-oxobutanoic acid + L-Glutamate (R01214, EC 2.6.1.42). Catalysed by branched-chain amino acid aminotransferase: ilvE (KKHFBJBL_02041).
(6) New starting compound: 2-Oxobutanoate => (S)-2-Aceto-2-hydroxybutanoate. Pyruvate + 2-Oxobutanoate <=> (S)-2-Aceto-2-hydroxybutanoate + CO2 (R08648, EC 2.2.1.6). Catalysed by acetolactate synthase I/II/III large subunit: ilvG, ilvB1.
(7) (S)-2-Aceto-2-hydroxybutanoate <=> (R)-3-Hydroxy-3-methyl-2-oxopentanoate (R05069, EC 1.1.1.86). Catalysed by ketol-acid reductoisomerase: ilvC_1, ilvC_2.
(8) (R)-3-Hydroxy-3-methyl-2-oxopentanoate => (R)-2,3-Dihydroxy-3-methylpentanoate. (R)-2,3-Dihydroxy-3-methylpentanoate + NADP+ <=> (R)-3-Hydroxy-3-methyl-2-oxopentanoate + NADPH + H+ (R05068, EC 1.1.1.86). Catalysed by ketol-acid reductoisomerase: ilvC_1, ilvC_2.
(9) (R)-2,3-Dihydroxy-3-methylpentanoate => (S)-3-Methyl-2-oxopentanoic acid. (R)-2,3-Dihydroxy-3-methylpentanoate <=> (S)-3-Methyl-2-oxopentanoic acid + H2O (R05070, EC 4.2.1.9). Catalysed by dihydroxy-acid dehydratase: ilvD.
(10) (S)-3-Methyl-2-oxopentanoic acid <=> L-Isoleucine. L-Isoleucine + 2-Oxoglutarate <=> (S)-3-Methyl-2-oxopentanoic acid + L-Glutamate (R02199, EC 2.6.1.42). Catalysed by branched-chain amino acid aminotransferase: ilvE.

## Citrate cycle, first carbon oxidation, oxaloacetate => 2-oxoglutarate (module M00010, complete in this genome)
(1) Oxaloacetate + Acetyl-CoA => Citrate. Reaction R00351.
(2) Citrate => Isocitrate. Citrate <=> cis-Aconitate + H2O (R01325, EC 4.2.1.3). Catalysed by aconitate hydratase A / 2-methylisocitrate dehydratase: acnA (KKHFBJBL_00018). Then: Isocitrate <=> cis-Aconitate + H2O (R01900, EC 4.2.1.3). Catalysed by aconitate hydratase A / 2-methylisocitrate dehydratase: acnA. Alternatively: Citrate <=> Isocitrate (R01324, EC 4.2.1.3). Catalysed by aconitate hydratase A / 2-methylisocitrate dehydratase: acnA.
(3) Isocitrate => 2-Oxoglutarate. Isocitrate + NADP+ <=> Oxalosuccinate + NADPH + H+ (R01899, EC 1.1.1.42). Catalysed by isocitrate dehydrogenase: icd (KKHFBJBL_00415). Then: Oxalosuccinate <=> 2-Oxoglutarate + CO2 (R00268, EC 1.1.1.42). Catalysed by isocitrate dehydrogenase: icd. Alternatively: Isocitrate + NADP+ <=> 2-Oxoglutarate + CO2 + NADPH + H+ (R00267, EC 1.1.1.42). Catalysed by isocitrate dehydrogenase: icd.

## Leucine biosynthesis, 2-oxoisovalerate => 2-oxoisocaproate (module M00432, complete in this genome)
(1) 3-Methyl-2-oxobutanoic acid + Acetyl-CoA => alpha-Isopropylmalate. alpha-Isopropylmalate + CoA <=> Acetyl-CoA + 3-Methyl-2-oxobutanoic acid + H2O (R01213, EC 2.3.3.13). Catalysed by 2-isopropylmalate synthase: leuA (KKHFBJBL_02243).
(2) alpha-Isopropylmalate => (2R,3S)-3-Isopropylmalate. alpha-Isopropylmalate <=> 2-Isopropylmaleate + H2O (R03968, EC 4.2.1.33). Catalysed by 3-isopropylmalate/(R)-2-methylmalate dehydratase large subunit: leuC (KKHFBJBL_02242); 3-isopropylmalate/(R)-2-methylmalate dehydratase small subunit: leuD1 (KKHFBJBL_02241). Then: (2R,3S)-3-Isopropylmalate <=> 2-Isopropylmaleate + H2O (R04001, EC 4.2.1.33). Catalysed by 3-isopropylmalate/(R)-2-methylmalate dehydratase large subunit: leuC; 3-isopropylmalate/(R)-2-methylmalate dehydratase small subunit: leuD1.
(3) (2R,3S)-3-Isopropylmalate => 4-Methyl-2-oxopentanoate. (2R,3S)-3-Isopropylmalate + NAD+ <=> (2S)-2-Isopropyl-3-oxosuccinate + NADH + H+ (R04426, EC 1.1.1.85). Catalysed by 3-isopropylmalate dehydrogenase: leuB (KKHFBJBL_02240). Then: 4-Methyl-2-oxopentanoate + CO2 <=> (2S)-2-Isopropyl-3-oxosuccinate (R01652). Non-enzymatic.

## Ornithine biosynthesis, glutamate => ornithine (module M00028, complete in this genome)
(1) L-Glutamate => N-Acetyl-L-glutamate. Reaction R00259.
(2) N-Acetyl-L-glutamate => N-Acetyl-L-glutamate 5-phosphate. ATP + N-Acetyl-L-glutamate <=> ADP + N-Acetyl-L-glutamate 5-phosphate (R02649, EC 2.7.2.8). Catalysed by acetylglutamate kinase: argB (KKHFBJBL_02544).
(3) N-Acetyl-L-glutamate 5-phosphate => N-Acetyl-L-glutamate 5-semialdehyde. N-Acetyl-L-glutamate 5-semialdehyde + Orthophosphate + NADP+ <=> N-Acetyl-L-glutamate 5-phosphate + NADPH + H+ (R03443, EC 1.2.1.38). Catalysed by N-acetyl-gamma-glutamyl-phosphate reductase: argC (KKHFBJBL_01310).
(4) N-Acetyl-L-glutamate 5-semialdehyde => N-Acetylornithine. N-Acetylornithine + 2-Oxoglutarate <=> N-Acetyl-L-glutamate 5-semialdehyde + L-Glutamate (R02283, EC 2.6.1.11). Catalysed by acetylornithine/N-succinyldiaminopimelate aminotransferase: argD (KKHFBJBL_02570).
(5) N-Acetylornithine => L-Ornithine. Reaction R00669 or R02282.

## Isoleucine biosynthesis, pyruvate => 2-oxobutanoate (module M00535, partly present)
(1) Pyruvate => (R)-2-Methylmalate. Reaction R07399.
(2) (R)-2-Methylmalate => 2-Methylmaleate. (R)-2-Methylmalate <=> 2-Methylmaleate + H2O (R03896, EC 4.2.1.35). Catalysed by 3-isopropylmalate/(R)-2-methylmalate dehydratase large subunit: leuC; 3-isopropylmalate/(R)-2-methylmalate dehydratase small subunit: leuD1.
(3) 2-Methylmaleate => D-erythro-3-Methylmalate. 2-Methylmaleate + H2O <=> D-erythro-3-Methylmalate (R03898, EC 4.2.1.35). Catalysed by 3-isopropylmalate/(R)-2-methylmalate dehydratase large subunit: leuC; 3-isopropylmalate/(R)-2-methylmalate dehydratase small subunit: leuD1.
(4) D-erythro-3-Methylmalate => 2-Oxobutanoate. 2-Oxobutanoate + CO2 + NADH + H+ <=> D-erythro-3-Methylmalate + NAD+ (R00994, EC 1.1.1.85). Catalysed by 3-isopropylmalate dehydrogenase: leuB.

## Further reactions
L-Aspartate => 4-Phospho-L-aspartate. ATP + L-Aspartate <=> ADP + 4-Phospho-L-aspartate (R00480, EC 2.7.2.4). Catalysed by aspartate kinase: lysC (KKHFBJBL_03010).
4-Phospho-L-aspartate => L-Aspartate 4-semialdehyde. L-Aspartate 4-semialdehyde + Orthophosphate + NADP+ <=> 4-Phospho-L-aspartate + NADPH + H+ (R02291, EC 1.2.1.11). Catalysed by aspartate-semialdehyde dehydrogenase: asd2 (KKHFBJBL_02995).
2-Oxoglutarate => Succinyl-CoA. 2-Oxoglutarate + CoA + NAD+ <=> Succinyl-CoA + CO2 + NADH + H+ (R08549, EC 1.2.1.105). Catalysed by 2-oxoglutarate dehydrogenase E1 component: sucA (KKHFBJBL_02779); dihydrolipoyl dehydrogenase: lpdV (KKHFBJBL_02625); 2-oxoglutarate dehydrogenase E2 component (dihydrolipoamide succinyltransferase): KKHFBJBL_02778.
2-Oxoadipate => Glutaryl-CoA. 2-Oxoadipate + CoA + NAD+ <=> Glutaryl-CoA + CO2 + NADH + H+ (R01933, EC 1.2.1.-). Catalysed by dihydrolipoyl dehydrogenase: lpdV; 2-oxoglutarate dehydrogenase E2 component (dihydrolipoamide succinyltransferase): KKHFBJBL_02778.
Pyruvate => Acetyl-CoA. Pyruvate + CoA + NAD+ <=> Acetyl-CoA + CO2 + NADH + H+ (R00209, EC 1.2.1.104). Catalysed by pyruvate dehydrogenase E1 component subunit alpha: acoA (KKHFBJBL_01380); pyruvate dehydrogenase E1 component subunit beta: dxs_1 (KKHFBJBL_01382); dihydrolipoyl dehydrogenase: lpdV; pyruvate dehydrogenase E2 component (dihydrolipoyllysine-residue acetyltransferase): pdhC (KKHFBJBL_01385).
3-Methyl-2-oxobutanoic acid => 2-Methylpropanoyl-CoA. 3-Methyl-2-oxobutanoic acid + CoA + NAD+ <=> 2-Methylpropanoyl-CoA + CO2 + NADH + H+ (R01210, EC 1.2.1.25). Catalysed by 2-oxoisovalerate dehydrogenase E1 component subunit alpha: bkdA1 (KKHFBJBL_02622); 2-oxoisovalerate dehydrogenase E1 component subunit beta: bkdA2 (KKHFBJBL_02623); dihydrolipoyl dehydrogenase: lpdV.
2-Oxobutanoate <=> (S)-2-Aminobutanoate. (S)-2-Aminobutanoate + 2-Oxoglutarate <=> 2-Oxobutanoate + L-Glutamate (R10991, EC 2.6.1.42). Catalysed by branched-chain amino acid aminotransferase: ilvE.
(S)-3-Methyl-2-oxopentanoic acid => (S)-2-Methylbutanoyl-CoA. (S)-3-Methyl-2-oxopentanoic acid + CoA + NAD+ <=> (S)-2-Methylbutanoyl-CoA + CO2 + NADH + H+ (R03171, EC 1.2.1.25). Catalysed by 2-oxoisovalerate dehydrogenase E1 component subunit alpha: bkdA1; 2-oxoisovalerate dehydrogenase E1 component subunit beta: bkdA2; dihydrolipoyl dehydrogenase: lpdV.
alpha-Isopropylmalate => (2R,3S)-3-Isopropylmalate. (2R,3S)-3-Isopropylmalate <=> alpha-Isopropylmalate (R10170, EC 4.2.1.33). Catalysed by 3-isopropylmalate/(R)-2-methylmalate dehydratase large subunit: leuC; 3-isopropylmalate/(R)-2-methylmalate dehydratase small subunit: leuD1.
(2R,3S)-3-Isopropylmalate => 4-Methyl-2-oxopentanoate. (2R,3S)-3-Isopropylmalate + NAD+ <=> 4-Methyl-2-oxopentanoate + CO2 + NADH + H+ (R10052, EC 1.1.1.85). Catalysed by 3-isopropylmalate dehydrogenase: leuB.
4-Methyl-2-oxopentanoate <=> L-Leucine. L-Leucine + 2-Oxoglutarate <=> 4-Methyl-2-oxopentanoate + L-Glutamate (R01090, EC 2.6.1.42). Catalysed by branched-chain amino acid aminotransferase: ilvE.
4-Methyl-2-oxopentanoate => 3-Methylbutanoyl-CoA. 4-Methyl-2-oxopentanoate + CoA + NAD+ <=> 3-Methylbutanoyl-CoA + CO2 + NADH + H+ (R01651, EC 1.2.1.25). Catalysed by 2-oxoisovalerate dehydrogenase E1 component subunit alpha: bkdA1; 2-oxoisovalerate dehydrogenase E1 component subunit beta: bkdA2; dihydrolipoyl dehydrogenase: lpdV.
2-(2'-Methylthio)ethylmalic acid <=> 3-(2'-Methylthio)ethylmalic acid (R08620, EC 4.2.1.170). Catalysed by 3-isopropylmalate/(R)-2-methylmalate dehydratase large subunit: leuC.
Links 2-Oxo-5-methylthiopentanoic acid and Homomethionine. 2-Oxo-5-methylthiopentanoic acid + L-Amino acid <=> Homomethionine + 2-Oxo acid (R08622, EC 2.6.1.-). Catalysed by branched-chain amino acid aminotransferase: ilvE.
2-(3'-Methylthio)propylmalic acid <=> 3-(3'-Methylthio)propylmalic acid (R08624, EC 4.2.1.170). Catalysed by 3-isopropylmalate/(R)-2-methylmalate dehydratase large subunit: leuC.
Links 2-Oxo-6-methylthiohexanoic acid and Dihomomethionine. 2-Oxo-6-methylthiohexanoic acid + L-Amino acid <=> Dihomomethionine + 2-Oxo acid (R08626, EC 2.6.1.-). Catalysed by branched-chain amino acid aminotransferase: ilvE.
2-(4'-Methylthio)butylmalic acid <=> 3-(4'-Methylthio)butylmalic acid (R08628, EC 4.2.1.170). Catalysed by 3-isopropylmalate/(R)-2-methylmalate dehydratase large subunit: leuC.
2-(5'-Methylthio)pentylmalic acid <=> 3-(5'-Methylthio)pentylmalic acid (R08634, EC 4.2.1.170). Catalysed by 3-isopropylmalate/(R)-2-methylmalate dehydratase large subunit: leuC.
2-(6'-Methylthio)hexylmalic acid <=> 3-(6'-Methylthio)hexylmalic acid (R08641, EC 4.2.1.170). Catalysed by 3-isopropylmalate/(R)-2-methylmalate dehydratase large subunit: leuC.
2-(7'-Methylthio)heptylmalic acid <=> 3-(7'-Methylthio)heptylmalic acid (R08645, EC 4.2.1.170). Catalysed by 3-isopropylmalate/(R)-2-methylmalate dehydratase large subunit: leuC.

## Modules complete in this genome
Valine/isoleucine biosynthesis, pyruvate => valine / 2-oxobutanoate => isoleucine (M00019)
Ornithine biosynthesis, glutamate => ornithine (M00028)
Citrate cycle, first carbon oxidation, oxaloacetate => 2-oxoglutarate (M00010)
Citrate cycle, second carbon oxidation, 2-oxoglutarate => oxaloacetate (M00011)
Leucine biosynthesis, 2-oxoisovalerate => 2-oxoisocaproate (M00432)
Pyruvate oxidation, pyruvate => acetyl-CoA (M00307)
